cobalamin salvage (eukaryotic) in Enterobacter hormaechei
Subsystem of Enterobacter-Hormaechei (paromita98/RECONSTRUCTION-OF-GENOME-SCALE-METABOLIC-MODEL), a genome-scale metabolic model of Enterobacter hormaechei. It holds 5 reactions and 2 genes.

1. ATP:cob(I)yrinic acid-a,c-diamide Cobeta-adenosyltransferase (rxn03535_c0), EC 2.5.1.17
   ATP + Cob(I)yrinate diamide ⇌ Triphosphate + Adenosyl cobyrinate diamide  (cytosol)
   Genes: NZ_CP035385_1_2619784_2620371

2. ATP:cobinamide Cobeta-adenosyltransferase (rxn05029_c0), EC 2.5.1.17
   ATP + Cobinamide ⇌ Triphosphate + Adenosyl cobinamide  (cytosol)
   Genes: NZ_CP035385_1_2619784_2620371

3. ATP:cob(I)alamin Co-beta-adenosyltransferase (rxn08194_c0), EC 2.5.1.17
   ATP + Cbl ⇌ Triphosphate + Calomide  (cytosol)
   Genes: NZ_CP035385_1_2619784_2620371

4. [methionine (rxn06872_c0), EC 1.16.1.8, 2.1.1.135
   NADP + 2 S-Adenosyl-homocysteine + 2 [Methionine synthase]-methylcob(I)alamin → H+ + NADPH + 2 S-Adenosyl-L-methionine + 2 [Methionine synthase]-cob(I)alamin  (cytosol)
   Genes: NZ_CP035385_1_3704516_3702714

5. cob(I)alamin adenosyltransferase (rxn10091_c0), EC 2.5.1.17
   H2O + ATP + Cbl → PPi + Phosphate + H+ + Calomide  (cytosol)
   Genes: NZ_CP035385_1_2619784_2620371

Genes: NZ_CP035385_1_2619784_2620371, NZ_CP035385_1_3704516_3702714